One subsystem of 525381.4 (emmamglass/Bacterial_Pathogens_GENRE_Database), a genome-scale metabolic model of Streptococcus pneumoniae TCH8431/19A: 14 reactions and 17 genes.
The model file names no subsystems; reactions are grouped by the subsystem or pathway that their identifiers have in BiGG, VMH, KEGG or MetaCyc, so a group may be only a fragment of its pathway.
The model names genes by KEGG entries, such as pit:PIN17_A1180. These are probably homologs, not this organism's own genes.

1. NAD diphosphatase, EC 3.6.1.22, 3.6.1.9
   H2O + NAD => Nicotinamide ribonucleotide + AMP + 2 H+  (cytosol)
   Genes: pit:PIN17_A1180 or ccyn:CGC48_02370 or apel:CA267_016805

2. Nicotinamide-D-ribonucleotide amidohydrolase, EC 3.5.1.42
   H2O + Nicotinamide ribonucleotide <=> NH3 + Nicotinate ribonucleotide  (cytosol)
   Genes: spx:SPG_1850

3. Deamino-NAD+ nucleotidohydrolase, EC 3.6.1.22, 3.6.1.9
   Deamido-NAD + H2O <=> AMP + 2 H+ + Nicotinate ribonucleotide  (cytosol)
   Genes: pit:PIN17_A1180 or ccyn:CGC48_02370 or apel:CA267_016805

4. Atp:Nicotinamide-Nucleotide Adenylyltransferase, Nucleus, EC 2.7.7.1, 2.7.7.18
   ATP + Nicotinate ribonucleotide => PPi + Deamido-NAD  (cytosol)
   Genes: smf:Smon_0517 or spx:SPG_1652 or mul:MUL_3692 or obj:EIO64_03080

5. Nad(+) Synthetase, EC 6.3.1.5, 6.3.5.1
   ATP + NH3 + Deamido-NAD => NAD + PPi + AMP + 2 H+  (cytosol)
   Genes: spn:SP_1420

6. Nicotinate Phosphoribosyltransferase, EC 2.4.2.11
   PPi + Nicotinate ribonucleotide <=> PRPP + Niacin  (cytosol)
   Genes: snt:SPT_0853 or aaxa:NCTC10138_01451

7. Nicotinate D-ribonucleoside:orthophosphate ribosyltransferase, EC 2.4.2.1
   Nicotinate D-ribonucleoside + Phosphate <=> H+ + Niacin + Ribose 1-phosphate  (cytosol)
   Genes: spd:SPD_0730 or snt:SPT_1371

8. Nicotinamidase, EC 3.5.1.19, 3.5.1.4
   H2O + Nicotinamide <=> NH3 + Niacin  (cytosol)
   Genes: tep:TepRe1_1603

9. N-Ribosylnicotinamide:orthophosphate ribosyltransferase, EC 2.4.2.1
   N-Ribosylnicotinamide + Phosphate <=> Nicotinamide + H+ + Ribose 1-phosphate  (cytosol)
   Genes: spd:SPD_0730 or snt:SPT_1371

10. Atp:Nicotinamide-Nucleotide Adenylyltransferase, Nucleus, EC 2.7.7.1, 2.7.7.18
   ATP + Nicotinamide ribonucleotide <=> NAD + PPi  (cytosol)
   Genes: smf:Smon_0517 or spx:SPG_1652 or mul:MUL_3692 or obj:EIO64_03080

11. ATP:N-ribosylnicotinamide 5'-phosphotransferase, EC 2.7.1.22
   ATP + N-Ribosylnicotinamide <=> ADP + H+ + Nicotinamide ribonucleotide  (cytosol)
   Genes: smf:Smon_0517

12. Rxnbwi-19.X, EC 2.7.1.23
   ATP + NAD <=> NADP + ADP + H+  (cytosol)
   Genes: spn:SP_1098

13. Quinolinate Synthase, EC 2.5.1.72
   Iminoaspartate + Glycerone-phosphate => Quinolinate + 2 H2O + Phosphate + H+  (cytosol)
   Genes: saga:M5M_19155

14. Maleamate Amidohydrolase, EC 3.5.1.107
   Maleate + NH3 <=> Maleamate + H2O  (cytosol)
   Genes: pdx:Psed_4173

Genes: pit:PIN17_A1180, ccyn:CGC48_02370, apel:CA267_016805, spd:SPD_0730, snt:SPT_1371, spn:SP_1098, saga:M5M_19155, spx:SPG_1850, smf:Smon_0517, spx:SPG_1652, mul:MUL_3692, obj:EIO64_03080, tep:TepRe1_1603, snt:SPT_0853, aaxa:NCTC10138_01451, spn:SP_1420, pdx:Psed_4173

Subsystem: Nicotinate and nicotinamide metabolism